Sulfur cycle - Pendulispora albinea
KEGG pathway palj01320
Organism: Pendulispora albinea (Prokaryotes > Bacteria > Myxococcota > Pendulispora)
Genes are placed on KEGG's reference pathway by orthology. The organism may not use every step.
Only part of this genome's gene assignments is listed here.
Class: Pathway map

[Assimilatory sulfate reduction, sulfate => H2S (module M00176, partly present)]
1) Sulfate => Adenylyl sulfate. ATP + Sulfate <=> Diphosphate + Adenylyl sulfate (R00529, EC 2.7.7.4). Catalysed by bifunctional enzyme CysN/CysC: LZC94_17725; sulfate adenylyltransferase subunit 1: cysN (LZC94_12135); sulfate adenylyltransferase subunit 2: cysD (LZC94_12140), cysD (LZC94_17720).
2) Adenylyl sulfate => 3'-Phosphoadenylyl sulfate. ATP + Adenylyl sulfate <=> ADP + 3'-Phosphoadenylyl sulfate (R00509, EC 2.7.1.25). Catalysed by adenylylsulfate kinase: cysC (LZC94_33385); bifunctional enzyme CysN/CysC: LZC94_17725.
3) 3'-Phosphoadenylyl sulfate => Sulfite. Thioredoxin + 3'-Phosphoadenylyl sulfate <=> Thioredoxin disulfide + Sulfite + Adenosine 3',5'-bisphosphate (R02021, EC 1.8.4.8). Catalysed by phosphoadenosine phosphosulfate reductase: LZC94_12145.
4) Sulfite => Hydrogen sulfide. Reaction R00858 or R00859.

[Further reactions]
  Hydrogen sulfide => L-Cysteine. O-Acetyl-L-serine + Hydrogen sulfide <=> L-Cysteine + Acetate (R00897, EC 2.5.1.47). Catalysed by cysteine synthase: LZC94_48345.

[Modules complete in this genome]
  Cysteine biosynthesis, serine => cysteine (M00021)
